A KEGG organism pathway
Organism: Brenneria rubrifaciens (Prokaryotes > Bacteria > Enterobacteria > Brenneria)
Genes are placed on KEGG's reference pathway by orthology. The organism may not use every step.

[Reaction sequence 1]
1) D-Fructose 6-phosphate => D-Glucosamine 6-phosphate. L-Glutamine + D-Fructose 6-phosphate <=> L-Glutamate + D-Glucosamine 6-phosphate (R00768, EC 2.6.1.16). Catalysed by glutamine---fructose-6-phosphate transaminase (isomerizing): glmS (EH207_17815).
2) D-Glucosamine 6-phosphate => alpha-D-Glucosamine 1-phosphate. alpha-D-Glucosamine 1-phosphate <=> D-Glucosamine 6-phosphate (R02060, EC 5.4.2.10). Catalysed by phosphoglucosamine mutase: EH207_02395.
3) alpha-D-Glucosamine 1-phosphate => N-Acetyl-alpha-D-glucosamine 1-phosphate. Acetyl-CoA + alpha-D-Glucosamine 1-phosphate <=> CoA + N-Acetyl-alpha-D-glucosamine 1-phosphate (R05332, EC 2.3.1.157). Catalysed by bifunctional UDP-N-acetylglucosamine pyrophosphorylase / glucosamine-1-phosphate N-acetyltransferase: glmU (EH207_17810).
4) N-Acetyl-alpha-D-glucosamine 1-phosphate => UDP-N-acetyl-alpha-D-glucosamine. UTP + N-Acetyl-alpha-D-glucosamine 1-phosphate <=> Diphosphate + UDP-N-acetyl-alpha-D-glucosamine (R00416, EC 2.7.7.23). Catalysed by bifunctional UDP-N-acetylglucosamine pyrophosphorylase / glucosamine-1-phosphate N-acetyltransferase: glmU.
5) UDP-N-acetyl-alpha-D-glucosamine => UDP-N-acetyl-3-(1-carboxyvinyl)-D-glucosamine. Phosphoenolpyruvate + UDP-N-acetyl-alpha-D-glucosamine <=> UDP-N-acetyl-3-(1-carboxyvinyl)-D-glucosamine + Orthophosphate (R00660, EC 2.5.1.7). Catalysed by UDP-N-acetylglucosamine 1-carboxyvinyltransferase: murA (EH207_01135).
6) UDP-N-acetyl-3-(1-carboxyvinyl)-D-glucosamine => UDP-N-acetylmuramate. UDP-N-acetylmuramate + NAD+ <=> UDP-N-acetyl-3-(1-carboxyvinyl)-D-glucosamine + NADH + H+ (R03191, EC 1.3.1.98). Catalysed by UDP-N-acetylmuramate dehydrogenase: EH207_16580. Alternatively: UDP-N-acetylmuramate + NADP+ <=> UDP-N-acetyl-3-(1-carboxyvinyl)-D-glucosamine + NADPH + H+ (R03192, EC 1.3.1.98). Catalysed by UDP-N-acetylmuramate dehydrogenase: EH207_16580.

[Reaction sequence 2]
1) Sedoheptulose 7-phosphate <=> D-glycero-beta-D-manno-Heptose 7-phosphate (R05645, EC 5.3.1.28). Catalysed by D-sedoheptulose 7-phosphate isomerase: EH207_04275.
2) D-glycero-beta-D-manno-Heptose 7-phosphate => D-glycero-beta-D-manno-Heptose 1,7-bisphosphate. ATP + D-glycero-beta-D-manno-Heptose 7-phosphate <=> ADP + D-glycero-beta-D-manno-Heptose 1,7-bisphosphate (R05646, EC 2.7.1.167). Catalysed by D-beta-D-heptose 7-phosphate kinase / D-beta-D-heptose 1-phosphate adenosyltransferase: hldE (EH207_13615).
3) D-glycero-beta-D-manno-Heptose 1,7-bisphosphate => D-glycero-beta-D-manno-Heptose 1-phosphate. D-glycero-beta-D-manno-Heptose 1,7-bisphosphate + H2O <=> D-glycero-beta-D-manno-Heptose 1-phosphate + Orthophosphate (R05647, EC 3.1.3.82). Catalysed by D-glycero-D-manno-heptose 1,7-bisphosphate phosphatase: EH207_13430.
4) D-glycero-beta-D-manno-Heptose 1-phosphate => ADP-D-glycero-beta-D-manno-heptose. ATP + D-glycero-beta-D-manno-Heptose 1-phosphate <=> Diphosphate + ADP-D-glycero-beta-D-manno-heptose (R05644, EC 2.7.7.70). Catalysed by D-beta-D-heptose 7-phosphate kinase / D-beta-D-heptose 1-phosphate adenosyltransferase: hldE.
5) ADP-D-glycero-beta-D-manno-heptose <=> ADP-L-glycero-beta-D-manno-heptose (R05176, EC 5.1.3.20). Catalysed by ADP-L-glycero-D-manno-heptose 6-epimerase: EH207_15325.

[Reaction sequence 3]
1) D-Ribulose 5-phosphate => D-Arabinose 5-phosphate. D-Arabinose 5-phosphate <=> D-Ribulose 5-phosphate (R01530, EC 5.3.1.13). Catalysed by arabinose-5-phosphate isomerase: kdsD (EH207_01095).
2) D-Arabinose 5-phosphate => 3-Deoxy-D-manno-octulosonate 8-phosphate. 3-Deoxy-D-manno-octulosonate 8-phosphate + Orthophosphate <=> Phosphoenolpyruvate + D-Arabinose 5-phosphate + H2O (R03254, EC 2.5.1.55). Catalysed by 2-dehydro-3-deoxyphosphooctonate aldolase (KDO 8-P synthase): EH207_08735.
3) 3-Deoxy-D-manno-octulosonate 8-phosphate => 3-Deoxy-D-manno-octulosonate. 3-Deoxy-D-manno-octulosonate 8-phosphate + H2O <=> 3-Deoxy-D-manno-octulosonate + Orthophosphate (R03350, EC 3.1.3.45). Catalysed by 3-deoxy-D-manno-octulosonate 8-phosphate phosphatase (KDO 8-P phosphatase): kdsC (EH207_01090).
4) 3-Deoxy-D-manno-octulosonate => CMP-3-deoxy-D-manno-octulosonate. CTP + 3-Deoxy-D-manno-octulosonate <=> Diphosphate + CMP-3-deoxy-D-manno-octulosonate (R03351, EC 2.7.7.38). Catalysed by 3-deoxy-manno-octulosonate cytidylyltransferase (CMP-KDO synthetase): EH207_10010.

[Reaction sequence 4]
1) D-Glucose 1-phosphate => dTDP-glucose. dTTP + D-Glucose 1-phosphate <=> Diphosphate + dTDP-glucose (R02328, EC 2.7.7.24). Catalysed by glucose-1-phosphate thymidylyltransferase: rfbA (EH207_05855).
2) dTDP-glucose => dTDP-4-oxo-6-deoxy-D-glucose. dTDP-glucose <=> dTDP-4-oxo-6-deoxy-D-glucose + H2O (R06513, EC 4.2.1.46). Catalysed by dTDP-glucose 4,6-dehydratase: EH207_05850, EH207_16155.
3) dTDP-4-oxo-6-deoxy-D-glucose <=> dTDP-4-dehydro-beta-L-rhamnose (R06514, EC 5.1.3.13). Catalysed by dTDP-4-dehydrorhamnose 3,5-epimerase: rfbC (EH207_05860).
4) dTDP-4-dehydro-beta-L-rhamnose => dTDP-L-rhamnose. dTDP-L-rhamnose + NADP+ <=> dTDP-4-dehydro-beta-L-rhamnose + NADPH + H+ (R02777, EC 1.1.1.133). Catalysed by dTDP-4-dehydrorhamnose reductase: rfbD (EH207_05865).

[Reaction sequence 5]
1) D-Glucose 1-phosphate => dTDP-glucose. Reaction R02328 (rfbA), as in step 1 of reaction sequence 4.
2) dTDP-glucose => dTDP-4-oxo-6-deoxy-D-glucose. Reaction R06513 (EH207_05850, EH207_16155), as in step 2 of reaction sequence 4.
3) dTDP-4-oxo-6-deoxy-D-glucose => dTDP-4-amino-4,6-dideoxy-D-galactose. dTDP-4-amino-4,6-dideoxy-D-galactose + 2-Oxoglutarate <=> dTDP-4-oxo-6-deoxy-D-glucose + L-Glutamate (R04438, EC 2.6.1.59). Catalysed by dTDP-4-amino-4,6-dideoxygalactose transaminase: EH207_16145.
4) dTDP-4-amino-4,6-dideoxy-D-galactose => dTDP-4-acetamido-4,6-dideoxy-alpha-D-galactose. Acetyl-CoA + dTDP-4-amino-4,6-dideoxy-D-galactose <=> CoA + dTDP-4-acetamido-4,6-dideoxy-alpha-D-galactose (R10142, EC 2.3.1.210). Catalysed by dTDP-4-amino-4,6-dideoxy-D-galactose acyltransferase: EH207_16150.

[Reaction sequence 6]
1) alpha-D-Galactose => alpha-D-Galactose 1-phosphate. ATP + alpha-D-Galactose <=> ADP + alpha-D-Galactose 1-phosphate (R01092, EC 2.7.1.6). Catalysed by galactokinase: EH207_12400.
2) alpha-D-Galactose 1-phosphate => UDP-alpha-D-galactose. UDP-glucose + alpha-D-Galactose 1-phosphate <=> D-Glucose 1-phosphate + UDP-alpha-D-galactose (R00955, EC 2.7.7.12). Catalysed by UDPglucose--hexose-1-phosphate uridylyltransferase: galT (EH207_12405).

[Reaction sequence 7]
1) UDP-N-acetyl-alpha-D-glucosamine <=> UDP-N-acetyl-D-mannosamine (R00420, EC 5.1.3.14). Catalysed by UDP-N-acetylglucosamine 2-epimerase (non-hydrolysing): EH207_12660, EH207_16165.
2) UDP-N-acetyl-D-mannosamine => UDP-N-acetyl-D-mannosaminouronate. UDP-N-acetyl-D-mannosamine + 2 NAD+ + H2O <=> UDP-N-acetyl-D-mannosaminouronate + 2 NADH + 2 H+ (R03317, EC 1.1.1.336). Catalysed by UDP-N-acetyl-D-mannosaminuronic acid dehydrogenase: EH207_16160.

[Reaction sequence 8 (genes listed for only part of it)]
1) alpha-D-Glucose => alpha-D-Glucose 6-phosphate. Reaction R01786 or R02189. No gene is listed for this step.
2) alpha-D-Glucose 6-phosphate => D-Glucose 1-phosphate. D-Glucose 1-phosphate <=> alpha-D-Glucose 6-phosphate (R00959, EC 5.4.2.2). Catalysed by phosphoglucomutase: EH207_05480.
3) D-Glucose 1-phosphate => UDP-glucose. UTP + D-Glucose 1-phosphate <=> Diphosphate + UDP-glucose (R00289, EC 2.7.7.9). Catalysed by UTP--glucose-1-phosphate uridylyltransferase: EH207_05910, galU (EH207_09130).

[Reaction sequence 9 (genes listed for only part of it)]
1) Sedoheptulose 7-phosphate <=> D-glycero-alpha-D-manno-Heptose 7-phosphate (R09769, EC 5.3.1.28). Catalysed by D-sedoheptulose 7-phosphate isomerase: EH207_04275.
2) D-glycero-alpha-D-manno-Heptose 7-phosphate => D-glycero-alpha-D-manno-Heptose 1,7-bisphosphate. Reaction R09770. No gene is listed for this step.
3) D-glycero-alpha-D-manno-Heptose 1,7-bisphosphate => D-glycero-alpha-D-manno-Heptose 1-phosphate. D-glycero-alpha-D-manno-Heptose 1,7-bisphosphate + H2O <=> D-glycero-alpha-D-manno-Heptose 1-phosphate + Orthophosphate (R09771, EC 3.1.3.83). Catalysed by D-glycero-D-manno-heptose 1,7-bisphosphate phosphatase: EH207_13430.
4) D-glycero-alpha-D-manno-Heptose 1-phosphate => GDP-D-glycero-alpha-D-manno-heptose. Reaction R09772. No gene is listed for this step.

[Further reactions]
  UDP-2-acetamido-3-amino-2,3-dideoxy-alpha-D-glucuronate => UDP-2,3-diacetamido-2,3-dideoxy-alpha-D-glucuronate. Acetyl-CoA + UDP-2-acetamido-3-amino-2,3-dideoxy-alpha-D-glucuronate <=> CoA + UDP-2,3-diacetamido-2,3-dideoxy-alpha-D-glucuronate (R10100, EC 2.3.1.201). Catalysed by UDP-2-acetamido-3-amino-2,3-dideoxy-glucuronate N-acetyltransferase: EH207_15385.
  D-Fructose 6-phosphate <=> D-Mannose 6-phosphate. D-Mannose 6-phosphate <=> D-Fructose 6-phosphate (R00772, EC 5.3.1.8). Catalysed by mannose-6-phosphate isomerase: EH207_08870.
  1,6-Anhydro-N-acetyl-beta-muramate => N-Acetylmuramic acid 6-phosphate. ATP + 1,6-Anhydro-N-acetyl-beta-muramate + H2O <=> ADP + N-Acetylmuramic acid 6-phosphate (R12755, EC 2.7.1.170). Catalysed by anhydro-N-acetylmuramic acid kinase: EH207_07935.
  UDP-glucose => UDP-glucuronate. UDP-glucose + H2O + 2 NAD+ <=> UDP-glucuronate + 2 NADH + 2 H+ (R00286, EC 1.1.1.22). Catalysed by UDPglucose 6-dehydrogenase: EH207_05905.
  UDP-glucose <=> UDP-alpha-D-galactose (R00291, EC 5.1.3.2). Catalysed by UDP-glucose 4-epimerase: galE (EH207_05725).
  alpha-D-Glucose 6-phosphate <=> D-Fructose 6-phosphate (R13199, EC 5.3.1.9). Catalysed by glucose-6-phosphate isomerase: EH207_15070.
  D-Fructose => D-Fructose 6-phosphate. ATP + D-Fructose <=> ADP + D-Fructose 6-phosphate (R00760, EC 2.7.1.4). Catalysed by fructokinase: EH207_01420, EH207_13985.

Name of this pathway: Biosynthesis of nucleotide sugars - Brenneria rubrifaciens
KEGG pathway brb01250
Class: Pathway map

[Modules complete in this genome]
  CMP-KDO biosynthesis, ribulose-5P => CMP-KDO (M00063)
  ADP-LDmanHep biosynthesis, sedoheptulose-7P => ADP-LDmanHep (M00064)
  UDP-Gal biosynthesis, Gal => UDP-Gal (M00554)
  dTDP-L-Rha biosynthesis, Glc-1P => dTDP-L-Rha (M00793)
  UDP-GlcNAc biosynthesis, prokaryotes, Fru-6P => UDP-GlcNAc (M00909)
  UDP-MurNAc biosynthesis, Fru-6P => UDP-MurNAc (M00995)
  UDP-ManNAcA biosynthesis, UDP-GlcNAc => UDP-ManNAcA (M01014)
  dTDP-D-Fuc4NAc biosynthesis, Glc-1P => dTDP-D-Fuc4NAc (M01025)
